Cardiolipin Biosynthesis CL(8:0/10:0/21:0/21:0) (SMP0667382)

Organism: Rattus norvegicus
Category: Metabolite Pathway / Metabolic
Propagated by homology from SMP0226470

Summary
Cardiolipin (CL) is an important component of the inner mitochondrial membrane where it constitutes about 20% of the total lipid composition. It is essential for the optimal function of numerous enzymes that are involved in mitochondrial energy metabolism (Wikipedia). Cardiolipin biosynthesis occurs mainly in the mitochondria, but there also exists an alternative synthesis route for CDP-diacylglycerol that takes place in the endoplasmic reticulum. This second route may supplement this pathway. All membrane-localized enzymes are coloured dark green in the image. First, dihydroxyacetone phosphate (or glycerone phosphate) from glycolysis is used by the cytosolic enzyme glycerol-3-phosphate dehydrogenase [NAD(+)] to synthesize sn-glycerol 3-phosphate. Second, the mitochondrial outer membrane enzyme glycerol-3-phosphate acyltransferase esterifies an acyl-group to the sn-1 position of sn-glycerol 3-phosphate to form 1-acyl-sn-glycerol 3-phosphate (lysophosphatidic acid or LPA). Third, the enzyme 1-acyl-sn-glycerol-3-phosphate acyltransferase converts LPA into phosphatidic acid (PA or 1,2-diacyl-sn-glycerol 3-phosphate) by esterifying an acyl-group to the sn-2 position of the glycerol backbone. PA is then transferred to the inner mitochondrial membrane to continue cardiolipin synthesis. Fourth, magnesium-dependent phosphatidate cytidylyltransferase catalyzes the conversion of PA into CDP-diacylglycerol. Fifth, CDP-diacylglycerol--glycerol-3-phosphate 3-phosphatidyltransferase synthesizes phosphatidylglycerophosphate (PGP). Sixth, phosphatidylglycerophosphatase and protein-tyrosine phosphatase dephosphorylates PGP to form phosphatidylglycerol (PG). Last, cardiolipin synthase catalyzes the synthesis of cardiolipin by transferring a phosphatidyl group from a second CDP-diacylglycerol to PG. It requires a divalent metal cation cofactor.

References
PMID 15057822, PMID 22673903, PMID 15489334, PMID 15632090